Valine, leucine and isoleucine degradation in Yersinia pestis bv. Antiqua (strain Nepal516)
Subsystem of Path2Models BMID000000141375, a genome-scale metabolic model of Yersinia pestis bv. Antiqua (strain Nepal516). It holds 18 reactions and 15 genes.
The model assigns no subsystems; reactions are grouped by the KEGG pathway of their KEGG reaction, so a group may be only a fragment of its pathway. Arrows are two-way because the pipeline did not curate directions.

reaction | equation | compartment | EC | gene rule | PMID
acetyl-CoA:acetoacetyl-CoA C-acetyltransferase (thioester-hydrolysing, carboxymethyl-forming) | H(+) + CoA + (3S)-3-hydroxy-3-methylglutaryl-CoA(5-) <=> acetoacetyl-CoA(4-) + H2O + acetyl-CoA(4-) | intracellular | 2.3.3.10, 4.1.3.5 | YPN_2521 | -
acetyl-CoA:propanoyl-CoA 2-C-acetyltransferase | CoA + 2-methylacetoacetyl-CoA(4-) <=> acetyl-CoA(4-) + propionyl-CoA(4-) | intracellular | 2.3.1.16, 2.3.1.9 | YPN_0197 or YPN_2201 | -
(S)-Methylmalonate semialdehyde:NAD+ oxidoreductase (CoA-propanoylating) | CoA + NAD(+) + (S)-methylmalonate semialdehyde <=> NADH(2-) + CO(2) + propionyl-CoA(4-) | intracellular | 1.2.1.27 | YPN_1061 | -
R07603 | 2 H(+) + (S)-3-methyl-2-oxovalerate + Thiamine diphosphate <=> CO(2) + 2-Methyl-1-hydroxybutyl-TPP | intracellular | 1.2.4.4 | YPN_0050 or YPN_0671 | -
R07604 | H(+) + [Dihydrolipoyllysine-residue (2-methylpropanoyl)transferase] S-(2-methylbutanoyl)dihydrolipoyllysine + Thiamine diphosphate <=> 2-Methyl-1-hydroxybutyl-TPP + Enzyme N6-(lipoyl)lysine | intracellular | 1.2.4.4 | YPN_0050 or YPN_0671 | -
enzyme N6-(dihydrolipoyl)lysine:NAD+ oxidoreductase | H(+) + NADH(2-) + Enzyme N6-(lipoyl)lysine <=> dihydrolipoylprotein + NAD(+) | intracellular | 1.8.1.4 | YPN_0050 or YPN_0671 or YPN_2884 or YPN_2885 or YPN_0669 or YPN_0670 | -
(S)-2-methylbutanoyl-CoA:enzyme N6-(dihydrolipoyl)lysine S-(2-methylbutanoyl)transferase | dihydrolipoylprotein + 2-methylbutanoyl-CoA <=> CoA + [Dihydrolipoyllysine-residue (2-methylpropanoyl)transferase] S-(2-methylbutanoyl)dihydrolipoyllysine | intracellular | 2.3.1.168 | YPN_0050 or YPN_0671 | -
3-Hydroxy-2-methylpropanoate:NAD+ oxidoreductase | 3-hydroxy-2-isobutyrate + NAD(+) <=> H(+) + NADH(2-) + (S)-methylmalonate semialdehyde | intracellular | 1.1.1.31, 1.1.1.35 | YPN_0198 or YPN_2200 | -
(2S,3S)-3-hydroxy-2-methylbutanoyl-CoA:NAD+ oxidoreductase | H(+) + NADH(2-) + 2-methylacetoacetyl-CoA(4-) <=> (2S,3S)-3-hydroxy-2-methylbutanoyl-CoA(4-) + NAD(+) | intracellular | 1.1.1.178, 1.1.1.35 | YPN_0198 or YPN_2200 | -
(2S,3S)-3-Hydroxy-2-methylbutanoyl-CoA hydro-liase | H2O + 2-methylbut-2-enoyl-CoA <=> (2S,3S)-3-hydroxy-2-methylbutanoyl-CoA(4-) | intracellular | 4.2.1.17 | YPN_0198 or YPN_2200 | -
L-leucine:NAD+ oxidoreductase (deaminating) | H(+) + NADH(2-) + NH4(+) + 4-methyl-2-oxopentanoate <=> L-leucine zwitterion + H2O + NAD(+) | intracellular | 1.4.1.9 | YPN_0068 | -
L-Leucine:2-oxoglutarate aminotransferase | 4-methyl-2-oxopentanoate + L-glutamate <=> L-leucine zwitterion + 2-oxoglutarate | intracellular | 2.6.1.42, 2.6.1.6, 2.6.1.67 | YPN_0068 | -
L-Valine:2-oxoglutarate aminotransferase | 3-methyl-2-oxobutanoate + L-glutamate <=> L-valine zwitterion + 2-oxoglutarate | intracellular | 2.6.1.42, 2.6.1.6 | YPN_0068 or YPN_2152 or YPN_3726 | -
L-Isoleucine:2-oxoglutarate aminotransferase | 2-oxoglutarate + L-isoleucine zwitterion <=> (S)-3-methyl-2-oxovalerate + L-glutamate | intracellular | 2.6.1.42, 2.6.1.67 | YPN_0068 | -
L-Isoleucine:oxygen oxidoreductase (deaminating) | H2O + L-isoleucine zwitterion + dioxygen <=> NH4(+) + hydrogen peroxide + (S)-3-methyl-2-oxovalerate | intracellular | 1.4.3.2 | YPN_0068 | -
L-Valine:NAD+ oxidoreductase(deaminating) | H(+) + NADH(2-) + NH4(+) + 3-methyl-2-oxobutanoate <=> L-valine zwitterion + H2O + NAD(+) | intracellular | 1.4.1.23, 1.4.1.9 | YPN_0068 or YPN_2152 or YPN_3726 | -
3-Hydroxyisopentyl-CoA hydro-lyase | H2O + 3-methylbut-2-enoyl-CoA <=> 3-hydroxyisovaleryl-CoA | intracellular | 4.2.1.17 | YPN_0198 or YPN_2200 | -
(S)-3-Hydroxyisobutyryl-CoA hydro-lyase | H2O + methacrylyl-CoA <=> (S)-3-hydroxyisobutyryl-CoA | intracellular | 4.2.1.17 | YPN_0198 or YPN_2200 | -

Genes: YPN_0050, YPN_0671, YPN_2884, YPN_2885, YPN_0669, YPN_0670, YPN_2521, YPN_0198, YPN_2200, YPN_0068, YPN_2152, YPN_3726, YPN_0197, YPN_2201, YPN_1061